# 2-Oxocarboxylic acid metabolism - Thermococcus sp. 2319x1
KEGG pathway thv01210
Organism: Thermococcus sp. 2319x1 (Prokaryotes > Archaea > Methanobacteriota > Thermococcus)
Projected from a reference pathway through KEGG orthologs, so not all of it need apply to this organism.
Class: Pathway map

2-Oxocarboxylic acids, also called 2-oxo acids and alpha-keto acids, are the most elementary set of metabolites that includes pyruvate (2-oxopropanoate), 2-oxobutanoate, oxaloacetate (2-oxosuccinate) and 2-oxoglutarate. This diagram illustrates the architecture of chain extension and modification reaction modules for 2-oxocarboxylic acids. The chain extension module RM001 is a tricarboxylic pathway where acetyl-CoA derived carbon is used to extend the chain length by one. The chain modification modules RM002 (including RM032) and RM033, together with a reductive amination step (RC00006 or RC00036), generate basic and branched-chain amino acids, respectively. The modification module RM030 is used in the biosynthesis of glucosinolates, a class of plant secondary metabolites, for conversion to oxime followed by addition of thio-glucose moiety. Furthermore, the chain extension from 2-oxoadipate to 2-oxosuberate is followed by coenzyme B biosynthesis in methonogenic archaea.

Lysine biosynthesis, mediated by LysW, 2-aminoadipate => lysine (module M00031, partly present)
1) L-2-Aminoadipate => LysW-gamma-L-alpha-aminoadipate. Reaction R09775. No gene is listed for this step.
2) LysW-gamma-L-alpha-aminoadipate => LysW-gamma-L-alpha-aminoadipyl 6-phosphate. LysW-gamma-L-alpha-aminoadipate + ATP <=> LysW-gamma-L-alpha-aminoadipyl 6-phosphate + ADP (R09776, EC 2.7.2.17). Catalysed by [amino group carrier protein]-L-2-aminoadipate/L-glutamate 6-kinase: ADU37_CDS10070.
3) LysW-gamma-L-alpha-aminoadipyl 6-phosphate => LysW-gamma-L-alpha-aminoadipate 6-semialdehyde. LysW-gamma-L-alpha-aminoadipyl 6-phosphate + NADPH + H+ <=> LysW-gamma-L-alpha-aminoadipate 6-semialdehyde + NADP+ + Orthophosphate (R09777, EC 1.2.1.103). Catalysed by [amino group carrier protein]-6-phospho-L-2-aminoadipate/5-phospho-L-glutamate reductase: ADU37_CDS10060.
4) LysW-gamma-L-alpha-aminoadipate 6-semialdehyde => LysW-gamma-L-lysine. LysW-gamma-L-alpha-aminoadipate 6-semialdehyde + L-Glutamate <=> LysW-gamma-L-lysine + 2-Oxoglutarate (R09778, EC 2.6.1.118). Catalysed by [amino-group carrier protein]-gamma-(L-lysyl/L-ornithyl)-L-glutamate aminotransferase: ADU37_CDS10080.
5) LysW-gamma-L-lysine => L-Lysine. LysW-gamma-L-lysine + H2O <=> L-Lysine + alpha-Aminoadipate carrier protein LysW (R09779, EC 3.5.1.130). Catalysed by [amino group carrier protein]-lysine/ornithine hydrolase: ADU37_CDS10090.

Ornithine biosynthesis, mediated by LysW, glutamate => ornithine (module M00763, partly present)
1) L-Glutamate => LysW-L-glutamate. Reaction R10929. No gene is listed for this step.
2) LysW-L-glutamate => LysW-L-glutamyl 5-phosphate. LysW-L-glutamate + ATP <=> LysW-L-glutamyl 5-phosphate + ADP (R10930, EC 2.7.2.19). Catalysed by [amino group carrier protein]-L-2-aminoadipate/L-glutamate 6-kinase: ADU37_CDS10070.
3) LysW-L-glutamyl 5-phosphate => LysW-L-glutamate 5-semialdehyde. LysW-L-glutamyl 5-phosphate + NADPH + H+ <=> LysW-L-glutamate 5-semialdehyde + NADP+ + Orthophosphate (R10931, EC 1.2.1.106). Catalysed by [amino group carrier protein]-6-phospho-L-2-aminoadipate/5-phospho-L-glutamate reductase: ADU37_CDS10060.
4) LysW-L-glutamate 5-semialdehyde => LysW-L-ornithine. LysW-L-glutamate 5-semialdehyde + L-Glutamate <=> LysW-L-ornithine + 2-Oxoglutarate (R10932, EC 2.6.1.-). Catalysed by [amino-group carrier protein]-gamma-(L-lysyl/L-ornithyl)-L-glutamate aminotransferase: ADU37_CDS10080.
5) LysW-L-ornithine => L-Ornithine. LysW-L-ornithine + H2O <=> L-Ornithine + alpha-Aminoadipate carrier protein LysW (R10933, EC 3.5.1.132). Catalysed by [amino group carrier protein]-lysine/ornithine hydrolase: ADU37_CDS10090.

Leucine biosynthesis, 2-oxoisovalerate => 2-oxoisocaproate (module M00432, partly present)
1) 3-Methyl-2-oxobutanoic acid + Acetyl-CoA => alpha-Isopropylmalate. alpha-Isopropylmalate + CoA <=> Acetyl-CoA + 3-Methyl-2-oxobutanoic acid + H2O (R01213, EC 2.3.3.13). Catalysed by 2-isopropylmalate synthase: ADU37_CDS10000.
2) alpha-Isopropylmalate => (2R,3S)-3-Isopropylmalate. alpha-Isopropylmalate <=> 2-Isopropylmaleate + H2O (R03968, EC 4.2.1.33). Catalysed by 3-isopropylmalate/(R)-2-methylmalate dehydratase large subunit: ADU37_CDS10010; 3-isopropylmalate/(R)-2-methylmalate dehydratase small subunit: ADU37_CDS10020. Then: (2R,3S)-3-Isopropylmalate <=> 2-Isopropylmaleate + H2O (R04001, EC 4.2.1.33). Catalysed by 3-isopropylmalate/(R)-2-methylmalate dehydratase large subunit: ADU37_CDS10010; 3-isopropylmalate/(R)-2-methylmalate dehydratase small subunit: ADU37_CDS10020.
3) (2R,3S)-3-Isopropylmalate => 4-Methyl-2-oxopentanoate. Reaction R04426 then R01652. No gene is listed for this step.

Further reactions
  Homoisocitrate => 2-Oxoadipate. Homoisocitrate + NAD+ <=> 2-Oxoadipate + CO2 + NADH + H+ (R01934, EC 1.1.1.286). Catalysed by isocitrate--homoisocitrate dehydrogenase: ADU37_CDS10030.
  N-Acetylornithine => L-Ornithine. N-Acetylornithine + H2O <=> Acetate + L-Ornithine (R00669, EC 3.5.1.16). Catalysed by acetylornithine deacetylase: ADU37_CDS14940.
  (R)-2-Methylmalate => 2-Methylmaleate. (R)-2-Methylmalate <=> 2-Methylmaleate + H2O (R03896, EC 4.2.1.35). Catalysed by 3-isopropylmalate/(R)-2-methylmalate dehydratase large subunit: ADU37_CDS10010; 3-isopropylmalate/(R)-2-methylmalate dehydratase small subunit: ADU37_CDS10020.
  2-Methylmaleate => D-erythro-3-Methylmalate. 2-Methylmaleate + H2O <=> D-erythro-3-Methylmalate (R03898, EC 4.2.1.35). Catalysed by 3-isopropylmalate/(R)-2-methylmalate dehydratase large subunit: ADU37_CDS10010; 3-isopropylmalate/(R)-2-methylmalate dehydratase small subunit: ADU37_CDS10020.
  Isocitrate => 2-Oxoglutarate. Isocitrate + NAD+ <=> 2-Oxoglutarate + CO2 + NADH + H+ (R00709, EC 1.1.1.286). Catalysed by isocitrate--homoisocitrate dehydrogenase: ADU37_CDS10030.
  L-Aspartate => 4-Phospho-L-aspartate. ATP + L-Aspartate <=> ADP + 4-Phospho-L-aspartate (R00480, EC 2.7.2.4). Catalysed by aspartate kinase: ADU37_CDS08010.
  4-Phospho-L-aspartate => L-Aspartate 4-semialdehyde. L-Aspartate 4-semialdehyde + Orthophosphate + NADP+ <=> 4-Phospho-L-aspartate + NADPH + H+ (R02291, EC 1.2.1.11). Catalysed by aspartate-semialdehyde dehydrogenase: ADU37_CDS08050.
  2-Oxoglutarate <=> L-Glutamate. L-Alanine + 2-Oxoglutarate <=> Pyruvate + L-Glutamate (R00258, EC 2.6.1.2). Catalysed by alanine-synthesizing transaminase: ADU37_CDS15090.
  Links 2-Oxoglutarate + L-Phenylalanine and L-Glutamate + Phenylpyruvate. L-Phenylalanine + 2-Oxoglutarate <=> Phenylpyruvate + L-Glutamate (R00694, EC 2.6.1.1). Catalysed by aspartate aminotransferase: ADU37_CDS10220, ADU37_CDS13830.
  Links 2-Oxoglutarate + L-Tyrosine and L-Glutamate + 3-(4-Hydroxyphenyl)pyruvate. L-Tyrosine + 2-Oxoglutarate <=> 3-(4-Hydroxyphenyl)pyruvate + L-Glutamate (R00734, EC 2.6.1.1). Catalysed by aspartate aminotransferase: ADU37_CDS10220, ADU37_CDS13830.
  2-Oxoglutarate => Succinyl-CoA. 2 Reduced ferredoxin + Succinyl-CoA + CO2 + 2 H+ <=> 2 Oxidized ferredoxin + 2-Oxoglutarate + CoA (R01197, EC 1.2.7.11, 1.2.7.3). Catalysed by 2-oxoglutarate/2-oxoacid ferredoxin oxidoreductase subunit alpha: ADU37_CDS14750, ADU37_CDS14780, ADU37_CDS20310; 2-oxoglutarate/2-oxoacid ferredoxin oxidoreductase subunit beta: ADU37_CDS14760, ADU37_CDS14790, ADU37_CDS20300; 2-oxoglutarate ferredoxin oxidoreductase subunit delta: ADU37_CDS14740; 2-oxoglutarate ferredoxin oxidoreductase subunit gamma: ADU37_CDS14770, ADU37_CDS14800.
  Homoisocitrate => Oxaloglutarate. Homoisocitrate + NAD+ <=> Oxaloglutarate + NADH + H+ (R04862, EC 1.1.1.286). Catalysed by isocitrate--homoisocitrate dehydrogenase: ADU37_CDS10030.
  Oxaloglutarate => 2-Oxoadipate. Oxaloglutarate <=> 2-Oxoadipate + CO2 (R01936, EC 1.1.1.286). Catalysed by isocitrate--homoisocitrate dehydrogenase: ADU37_CDS10030.
  2-Oxoadipate <=> L-2-Aminoadipate. L-2-Aminoadipate + 2-Oxoglutarate <=> 2-Oxoadipate + L-Glutamate (R01939, EC 2.6.1.39). Catalysed by 2-aminoadipate transaminase: ADU37_CDS05070, ADU37_CDS06060.
  Pyruvate => Acetyl-CoA. 2 Reduced ferredoxin + Acetyl-CoA + CO2 + 2 H+ <=> 2 Oxidized ferredoxin + Pyruvate + CoA (R01196, EC 1.2.7.1, 1.2.7.11). Catalysed by pyruvate ferredoxin oxidoreductase alpha subunit: ADU37_CDS14420; pyruvate ferredoxin oxidoreductase beta subunit: ADU37_CDS14410; pyruvate ferredoxin oxidoreductase delta subunit: ADU37_CDS14430; 2-oxoglutarate/2-oxoacid ferredoxin oxidoreductase subunit alpha: ADU37_CDS14750, ADU37_CDS14780, ADU37_CDS20310; 2-oxoglutarate/2-oxoacid ferredoxin oxidoreductase subunit beta: ADU37_CDS14760, ADU37_CDS14790, ADU37_CDS20300; 2-oxoisovalerate/pyruvate ferredoxin oxidoreductase gamma subunit: ADU37_CDS14470.
  3-Methyl-2-oxobutanoic acid => 2-Methylpropanoyl-CoA. 3-Methyl-2-oxobutanoic acid + CoA + 2 Oxidized ferredoxin <=> 2-Methylpropanoyl-CoA + CO2 + 2 Reduced ferredoxin + H+ (R07160, EC 1.2.7.7). Catalysed by 2-oxoisovalerate ferredoxin oxidoreductase alpha subunit: ADU37_CDS14450; 2-oxoisovalerate ferredoxin oxidoreductase beta subunit: ADU37_CDS14440; 2-oxoisovalerate ferredoxin oxidoreductase delta subunit: ADU37_CDS14460; 2-oxoisovalerate/pyruvate ferredoxin oxidoreductase gamma subunit: ADU37_CDS14470.
  2-Oxobutanoate => Propanoyl-CoA. 2 Oxidized ferredoxin + 2-Oxobutanoate + CoA <=> 2 Reduced ferredoxin + Propanoyl-CoA + CO2 + 2 H+ (R01199, EC 1.2.7.1). Catalysed by pyruvate ferredoxin oxidoreductase alpha subunit: ADU37_CDS14420; pyruvate ferredoxin oxidoreductase beta subunit: ADU37_CDS14410; pyruvate ferredoxin oxidoreductase delta subunit: ADU37_CDS14430; 2-oxoisovalerate/pyruvate ferredoxin oxidoreductase gamma subunit: ADU37_CDS14470.
  (S)-3-Methyl-2-oxopentanoic acid => (S)-2-Methylbutanoyl-CoA. (S)-3-Methyl-2-oxopentanoic acid + CoA + 2 Oxidized ferredoxin <=> (S)-2-Methylbutanoyl-CoA + CO2 + 2 Reduced ferredoxin + H+ (R08567, EC 1.2.7.7). Catalysed by 2-oxoisovalerate ferredoxin oxidoreductase alpha subunit: ADU37_CDS14450; 2-oxoisovalerate ferredoxin oxidoreductase beta subunit: ADU37_CDS14440; 2-oxoisovalerate ferredoxin oxidoreductase delta subunit: ADU37_CDS14460; 2-oxoisovalerate/pyruvate ferredoxin oxidoreductase gamma subunit: ADU37_CDS14470.
  Oxaloacetate <=> L-Aspartate. L-Aspartate + 2-Oxoglutarate <=> Oxaloacetate + L-Glutamate (R00355, EC 2.6.1.1). Catalysed by aspartate aminotransferase: ADU37_CDS10220, ADU37_CDS13830.
  alpha-Isopropylmalate => (2R,3S)-3-Isopropylmalate. (2R,3S)-3-Isopropylmalate <=> alpha-Isopropylmalate (R10170, EC 4.2.1.33). Catalysed by 3-isopropylmalate/(R)-2-methylmalate dehydratase large subunit: ADU37_CDS10010; 3-isopropylmalate/(R)-2-methylmalate dehydratase small subunit: ADU37_CDS10020.
  4-Methyl-2-oxopentanoate => 3-Methylbutanoyl-CoA. 4-Methyl-2-oxopentanoate + CoA + 2 Oxidized ferredoxin <=> 3-Methylbutanoyl-CoA + CO2 + 2 Reduced ferredoxin + H+ (R08566, EC 1.2.7.7). Catalysed by 2-oxoisovalerate ferredoxin oxidoreductase alpha subunit: ADU37_CDS14450; 2-oxoisovalerate ferredoxin oxidoreductase beta subunit: ADU37_CDS14440; 2-oxoisovalerate ferredoxin oxidoreductase delta subunit: ADU37_CDS14460; 2-oxoisovalerate/pyruvate ferredoxin oxidoreductase gamma subunit: ADU37_CDS14470.
  L-Alanine <=> Pyruvate. L-Alanine + Glyoxylate <=> Pyruvate + Glycine (R00369, EC 2.6.1.-). Catalysed by 2-aminoadipate transaminase: ADU37_CDS05070, ADU37_CDS06060; glyoxylate aminotransferase: ADU37_CDS15090.
  2-(2'-Methylthio)ethylmalic acid <=> 3-(2'-Methylthio)ethylmalic acid (R08620, EC 4.2.1.170). Catalysed by 3-isopropylmalate/(R)-2-methylmalate dehydratase large subunit: ADU37_CDS10010.
  2-(3'-Methylthio)propylmalic acid <=> 3-(3'-Methylthio)propylmalic acid (R08624, EC 4.2.1.170). Catalysed by 3-isopropylmalate/(R)-2-methylmalate dehydratase large subunit: ADU37_CDS10010.
  2-(4'-Methylthio)butylmalic acid <=> 3-(4'-Methylthio)butylmalic acid (R08628, EC 4.2.1.170). Catalysed by 3-isopropylmalate/(R)-2-methylmalate dehydratase large subunit: ADU37_CDS10010.
  2-(5'-Methylthio)pentylmalic acid <=> 3-(5'-Methylthio)pentylmalic acid (R08634, EC 4.2.1.170). Catalysed by 3-isopropylmalate/(R)-2-methylmalate dehydratase large subunit: ADU37_CDS10010.
  2-(6'-Methylthio)hexylmalic acid <=> 3-(6'-Methylthio)hexylmalic acid (R08641, EC 4.2.1.170). Catalysed by 3-isopropylmalate/(R)-2-methylmalate dehydratase large subunit: ADU37_CDS10010.
  2-(7'-Methylthio)heptylmalic acid <=> 3-(7'-Methylthio)heptylmalic acid (R08645, EC 4.2.1.170). Catalysed by 3-isopropylmalate/(R)-2-methylmalate dehydratase large subunit: ADU37_CDS10010.

Modules complete in this genome
  Pyruvate oxidation, pyruvate => acetyl-CoA (M00307)

Related pathways
  Citrate cycle (TCA cycle); Arginine biosynthesis; Alanine, aspartate and glutamate metabolism; Glycine, serine and threonine metabolism; Cysteine and methionine metabolism; Valine, leucine and isoleucine biosynthesis; Lysine biosynthesis; Pyruvate metabolism; Propanoate metabolism; Methane metabolism
